One subsystem of 1121115.15 (emmamglass/ProbioticsAndWomensHealth), a genome-scale metabolic model of Blautia wexlerae DSM 19850: 5 reactions and 2 genes.
The model file names no subsystems; reactions are grouped by the subsystem or pathway that their identifiers have in BiGG, VMH, KEGG or MetaCyc, so a group may be only a fragment of its pathway.
Identifiers like dia:Dtpsy_1592 are KEGG genes, often of other species, which seem to stand in for this genome's matching genes.

reaction | equation | compartment | EC | gene rule | PMID
1,3,4,6-Tetrachloro-1,4-cyclohexadiene chlorohydrolase | 1,3,4,6-Tetrachloro-1,4-cyclohexadiene + H2O ⇌ H+ + Cl- + 2,4,5-Trichloro-2,5-cyclohexadiene-1-ol | cytosol | 3.8.1.5 | dia:Dtpsy_1592 | -
LINB2-RXN | 2,4,5-Trichloro-2,5-cyclohexadiene-1-ol + H2O ⇌ Cl- + 2,5-Dichloro-2,5-cyclohexadiene-1,4-diol + H+ | cytosol | 3.8.1.5 | dia:Dtpsy_1592 | -
beta-hexachlorocyclohexane halidohydrolase | beta-BHC + H2O ⇌ beta-2,3,4,5,6-Pentachlorocyclohexanol + H+ + Cl- | cytosol | 3.8.1.5 | dia:Dtpsy_1592 | -
beta-2,3,4,5,6-Pentachlorocyclohexanol halidohydrolase | H2O + beta-2,3,4,5,6-Pentachlorocyclohexanol ⇌ beta-2,3,5,6-Tetrachloro-1,4-cyclohexanediol + H+ + Cl- | cytosol | 3.8.1.5 | dia:Dtpsy_1592 | -
Chloroacetic acid halidohydrolase | H2O + Chloroacetic acid ⇌ H+ + Cl- + Glycolate | cytosol | 3.8.1.2, 3.8.1.3 | bprl:CL2_09000 | -

Genes: dia:Dtpsy_1592, bprl:CL2_09000

Subsystem: Chlorocyclohexane and chlorobenzene degradation